One subsystem of BiGGr 562_58145, a genome-scale metabolic model of Escherichia coli (genome 562.58145): 24 reactions and 24 genes.
The model file names no subsystems; reactions are grouped by the subsystem or pathway that their identifiers have in BiGG, VMH, KEGG or MetaCyc, so a group may be only a fragment of its pathway.

- D-erythrose 4-phosphate(2-) + H2O + phosphonatoenolpyruvate → 7-phospho-2-dehydro-3-deoxy-D-arabino-heptonate + phosphate in the cytosol. 3-deoxy-D-arabino-heptulosonate 7-phosphate synthetase (EC 2.5.1.54), encoded by AMKPPNLM_01247 or AMKPPNLM_03220 or AMKPPNLM_02150.
- 7-phospho-2-dehydro-3-deoxy-D-arabino-heptonate → 3-dehydroquinate + phosphate in the cytosol. 3-dehydroquinate synthase (EC 4.2.3.4), encoded by AMKPPNLM_00381.
- 3-dehydroquinate → 3-dehydroshikimate + H2O in the cytosol. 3-dehydroquinate dehydratase, irreversible (EC 4.2.1.10), encoded by AMKPPNLM_02162.
- 3-dehydroshikimate + hydron + NADPH(4-) ⇌ NADP(3-) + shikimate in the cytosol. shikimate dehydrogenase (EC 1.1.1.25, 1.1.1.282), encoded by AMKPPNLM_00470 or AMKPPNLM_02163.
- NADP(3-) + (-)-quinic acid → 3-dehydroquinate + 2 hydron + NADPH(4-) in the cytosol. Quinate dehydrogenase (NADP), encoded by AMKPPNLM_02163.
- 1-(2-carboxylatophenylamino)-1-deoxy-D-ribulose 5-phosphate(3-) + hydron → (1S,2R)-1-C-(indol-3-yl)glycerol 3-phosphate(2-) + CO2 + H2O in the cytosol. indole-3-glycerol-phosphate synthase (EC 4.1.1.48), encoded by AMKPPNLM_02575.
- (1S,2R)-1-C-(indol-3-yl)glycerol 3-phosphate(2-) → glyceraldehyde 3-phosphate(2-) + 3H-indole in the cytosol. tryptophan synthase (indoleglycerol phosphate) (EC 4.1.2.8, 4.2.1.20), encoded by AMKPPNLM_02577 and AMKPPNLM_02576.
- H2O + L-tryptophan zwitterion ⇌ 3H-indole + ammonium + pyruvate in the cytosol. Tryptophanase (L-tryptophan) (EC 4.1.99.1), encoded by AMKPPNLM_04831.
- 3H-indole + L-serine → H2O + L-tryptophan zwitterion in the cytosol. tryptophan synthase (indole) (EC 4.2.1.122, 4.2.1.20), encoded by AMKPPNLM_02577 and AMKPPNLM_02576.
- (1S,2R)-1-C-(indol-3-yl)glycerol 3-phosphate(2-) + L-serine → glyceraldehyde 3-phosphate(2-) + H2O + L-tryptophan zwitterion in the cytosol. tryptophan synthase (indoleglycerol phosphate) (EC 4.2.1.20), encoded by AMKPPNLM_02577 and AMKPPNLM_02576.
- hydron + prephenate(2-) → CO2 + H2O + keto-phenylpyruvate in the cytosol. prephenate dehydratase (EC 4.2.1.51, 4.2.1.91), encoded by AMKPPNLM_01249.
- 2-oxoglutarate(2-) + L-phenylalanine zwitterion ⇌ L-glutamate(1-) + keto-phenylpyruvate in the cytosol. phenylalanine transaminase (EC 2.6.1.1, 2.6.1.5, 2.6.1.57), encoded by AMKPPNLM_04369 or AMKPPNLM_02996 or AMKPPNLM_04771.
- 2-oxoglutarate(2-) + L-tyrosine ⇌ 3-(4-hydroxyphenyl)pyruvate + L-glutamate(1-) in the cytosol. tyrosine transaminase (EC 2.6.1.1, 2.6.1.5, 2.6.1.57), encoded by AMKPPNLM_04369 or AMKPPNLM_02996 or AMKPPNLM_04771.
- ATP(4-) + shikimate → ADP(3-) + hydron + 3-phosphonatoshikimate(3-) in the cytosol. shikimate kinase (EC 2.7.1.71), encoded by AMKPPNLM_00380 or AMKPPNLM_03574.
- phosphonatoenolpyruvate + 3-phosphonatoshikimate(3-) ⇌ 5-O-(1-carboxylatovinyl)-3-phosphonatoshikimate + phosphate in the cytosol. 3-phosphoshikimate 1-carboxyvinyltransferase (EC 2.5.1.19), encoded by AMKPPNLM_03016.
- 5-O-(1-carboxylatovinyl)-3-phosphonatoshikimate → chorismate(2-) + phosphate in the cytosol. chorismate synthase (EC 4.2.3.5), encoded by AMKPPNLM_01503.
- chorismate(2-) + L-glutamine → anthranilate + L-glutamate(1-) + hydron + pyruvate in the cytosol. anthranilate synthase (EC 4.1.3.27), encoded by AMKPPNLM_02574 and AMKPPNLM_02573.
- anthranilate + 5-O-phosphonato-alpha-D-ribofuranosyl diphosphate(5-) → diphosphate(3-) + N-(5-phosphonato-beta-D-ribosyl)anthranilate in the cytosol. anthranilate phosphoribosyltransferase (EC 2.4.2.18), encoded by AMKPPNLM_02574.
- N-(5-phosphonato-beta-D-ribosyl)anthranilate → 1-(2-carboxylatophenylamino)-1-deoxy-D-ribulose 5-phosphate(3-) in the cytosol. phosphoribosylanthranilate isomerase (irreversible) (EC 5.3.1.24), encoded by AMKPPNLM_02575.
- acetyl-CoA(4-) + anthranilate → N-acetylanthranilate + coenzyme A(4-) in the cytosol. acetyl-CoA:anthranilate acetyltransferase, encoded by AMKPPNLM_02420.
- chorismate(2-) → prephenate(2-) in the cytosol. chorismate mutase (EC 5.4.99.5), encoded by AMKPPNLM_01249 or AMKPPNLM_01248.
- NAD(1-) + prephenate(2-) → 3-(4-hydroxyphenyl)pyruvate + CO2 + NADH(2-) in the cytosol. prephenate dehydrogenase (EC 1.3.1.12), encoded by AMKPPNLM_01248.
- H2O + O(4)-phosphonatotyrosine(2-) → phosphate + L-tyrosine in the periplasm. phospho-L-tyrosine phosphatase (periplasmic), encoded by AMKPPNLM_04367.
- NAD(1-) + (-)-quinic acid → 3-dehydroquinate + 2 hydron + NADH(2-) in the cytosol. Quinate dehydrogenase (EC 1.1.1.24, 1.1.1.282), encoded by AMKPPNLM_02163.

Genes: AMKPPNLM_00470, AMKPPNLM_02163, AMKPPNLM_04831, AMKPPNLM_02577, AMKPPNLM_02576, AMKPPNLM_03016, AMKPPNLM_02574, AMKPPNLM_02573, AMKPPNLM_01249, AMKPPNLM_01248, AMKPPNLM_01503, AMKPPNLM_02575, AMKPPNLM_02162, AMKPPNLM_01247, AMKPPNLM_03220, AMKPPNLM_02150, AMKPPNLM_04369, AMKPPNLM_02996, AMKPPNLM_04771, AMKPPNLM_02420, AMKPPNLM_04367, AMKPPNLM_00380, AMKPPNLM_03574, AMKPPNLM_00381

Subsystem: Tyrosine, Tryptophan, and Phenylalanine Metabolism